One subsystem of Tepidimicrobiaceae_MAG_02_testmultiplegenomes (TheMEMOLab/SalmonMicrobialGenomeAtlas_SMGA), a genome-scale metabolic model of an organism or community that the file does not name: 8 reactions and 5 genes.

reaction | equation | compartment | EC | gene rule | PMID
acyl-carrier protein synthase | apoprotein + CoA → acyl carrier protein + H+ + adenosine 3,5-bismonophosphate(4-) | cytosol | 2.7.8.7 | - | -
Pantothenate Kinase | ATP + (R)-Pantothenate → D-4-Phosphopantothenate + ADP + H+ | cytosol | 2.7.1.33 | Tepidimicrobiaceae_MAG_02__testmultiplegenomes.RAST.CDS.1185 | -
Phosphopantothenate-Cysteine Ligase | D-4-Phosphopantothenate + ATP + L-cysteine → N-((R)-4-Phosphopantothenoyl)-L-cysteine + AMP + H+ + Diphosphate | cytosol | 6.3.2, 6.3.2.5 | Tepidimicrobiaceae_MAG_02__testmultiplegenomes.RAST.CDS.1373 | -
Phosphopantothenoylcysteine Decarboxylase | N-((R)-4-Phosphopantothenoyl)-L-cysteine + H+ → CO2 + Pantetheine 4-phosphate | cytosol | 4.1.1.36 | Tepidimicrobiaceae_MAG_02__testmultiplegenomes.RAST.CDS.1373 | -
Phosphopantetheine Adenylyltransferase (Ec 2.7.7.3) | ATP + H+ + Pantetheine 4-phosphate → Dephospho-CoA + Diphosphate | cytosol | - | Tepidimicrobiaceae_MAG_02__testmultiplegenomes.RAST.CDS.2800 | -
Dephospho Coenzyme A Kinase | ATP + Dephospho-CoA → ADP + CoA + H+ | cytosol | 2.7.1.24 | Tepidimicrobiaceae_MAG_02__testmultiplegenomes.RAST.CDS.1855 or Tepidimicrobiaceae_MAG_02__testmultiplegenomes.RAST.CDS.907 | -
ATP:Pantothenate 4-Phosphotransferase | ATP + pantetheine ⇌ ADP + H+ + Pantetheine 4-phosphate | cytosol | - | Tepidimicrobiaceae_MAG_02__testmultiplegenomes.RAST.CDS.1185 | -
(R)-4-Phosphopantothenate:L-Cysteine Ligase Ec:6.3.2.5 | D-4-Phosphopantothenate + CTP + L-cysteine → N-((R)-4-Phosphopantothenoyl)-L-cysteine + CMP + H+ + Diphosphate | cytosol | - | Tepidimicrobiaceae_MAG_02__testmultiplegenomes.RAST.CDS.1373 | -

Subsystem: CoA synthesis